GCF_964241105.1 (pascalaldo/bigg_models_data): Alternate Carbon and Nitrogen source, Dipeptide Metabolism
Organism: an organism or community that the file does not name
5 reactions and 1 gene.
The model file names no subsystems; reactions are grouped by the subsystem or pathway that their identifiers have in BiGG, VMH, KEGG or MetaCyc, so a group may be only a fragment of its pathway.

1. Beta Alaninamide amidohydrolase
   Beta Alaninamide + H2O => Beta-Alanine + Ammonium  (cytosol)
   Genes: CLOINNGCF_964241105_16045

2. Beta alanine L alanine dipeptidase
   Beta alanylL alanine + H2O => D-Alanine + L-Alanine  (cytosol)
   Genes: CLOINNGCF_964241105_16045

3. Beta alanine beta alanine dipeptidase
   Beta alanyl beta alanine + H2O => 2 D-Alanine  (cytosol)
   Genes: CLOINNGCF_964241105_16045

4. Beta alanine L glycine dipeptidase
   Beta alanylL glycine + H2O => D-Alanine + Glycine  (cytosol)
   Genes: CLOINNGCF_964241105_16045

5. Beta alanine L leucine dipeptidase
   Beta alanylL leucine + H2O => D-Alanine + L-Leucine  (cytosol)
   Genes: CLOINNGCF_964241105_16045